One subsystem of allOutput (diCenzo-GC/S_meliloti_pSymA_swapping), a genome-scale metabolic model of an organism or community that the file does not name: 72 reactions and 114 genes.
The model file names no subsystems; reactions are grouped by the subsystem or pathway that their identifiers have in BiGG, VMH, KEGG or MetaCyc, so a group may be only a fragment of its pathway.

1. Ureidoglycine aminohydrolase, EC 3.5.3.-, 3.5.3.26
   H2O + Ureidoglycine <=> NH3 + Ureidoglycolate  (cytosol)
   Genes: Annotated_BL225C.CDS.12246

2. (-)-Ureidoglycolate urea-lyase, EC 4.3.2.3
   Ureidoglycolate <=> Glyoxalate + Urea  (cytosol)
   Genes: Annotated_BL225C.CDS.12234

3. Urea amidohydrolase, EC 3.5.1.5
   H2O + 2 H+ + Urea => CO2 + 2 NH3  (cytosol)
   Genes: (Annotated_BL225C.CDS.9433 and Annotated_BL225C.CDS.9421 and Annotated_BL225C.CDS.9420 and Annotated_BL225C.CDS.9422) or (Annotated_BL225C.CDS.9430 and Annotated_BL225C.CDS.9432 and Annotated_BL225C.CDS.9427)

4. Allantoate amidinohydrolase, EC 3.5.3.4
   H2O + Allantoate <=> Ureidoglycolate + Urea  (cytosol)
   Genes: Annotated_BL225C.CDS.12605

5. Ureidoglycolate amidohydrolase (decarboxylating), EC 3.5.1.116, 3.5.3.19
   H2O + 2 H+ + Ureidoglycolate => CO2 + 2 NH3 + Glyoxalate  (cytosol)
   Genes: Annotated_BL225C.CDS.12234 or Annotated_BL225C.CDS.13550

6. (S)-Ureidoglycolate:NAD+ oxidoreductase, EC 1.1.1.154, 1.1.1.350
   NAD + Ureidoglycolate <=> NADH + H+ + Oxalurate  (cytosol)
   Genes: Annotated_BL225C.CDS.11814

7. (S)-Ureidoglycolate:NADP+ oxidoreductase, EC 1.1.1.154
   NADP + Ureidoglycolate <=> NADPH + H+ + Oxalurate  (cytosol)
   Genes: Annotated_BL225C.CDS.11814

8. Ribonucleotide reductase: ADP, EC 1.17.4.1
   ADP + trdrd => H2O + trdox + dADP  (cytosol)
   Genes: Annotated_BL225C.CDS.8363

9. ATP:nucleoside-diphosphate phosphatransferase, EC 2.7.4.6
   ATP + dADP <=> ADP + dATP  (cytosol)
   Genes: Annotated_BL225C.CDS.7930

10. ATP:AMP phosphotransferase, EC 2.7.4.11, 2.7.4.3
   ATP + dAMP <=> ADP + dADP  (cytosol)
   Genes: Annotated_BL225C.CDS.8143

11. Ribonucleotide reductase: GDP, EC 1.17.4.1
   GDP + trdrd => H2O + trdox + dGDP  (cytosol)
   Genes: Annotated_BL225C.CDS.8363

12. ATP:nucleoside-diphosphate phosphatransferase, EC 2.7.4.6
   ATP + dGDP <=> ADP + dGTP  (cytosol)
   Genes: Annotated_BL225C.CDS.7930

13. dGTP triphosphohydrolase, EC 3.1.5.1
   H2O + dGTP <=> H+ + Deoxyguanosine + Triphosphate  (cytosol)
   Genes: Annotated_BL225C.CDS.8294

14. Deoxyguanosine:orthophosphate ribosyltransferase, EC 2.4.2.1, 2.4.2.4
   H+ + Phosphate + Deoxyguanosine <=> Guanine + deoxyribose-1-phosphate  (cytosol)
   Genes: Annotated_BL225C.CDS.7613 or Annotated_BL225C.CDS.10374

15. GMP:pyrophosphate phosphoribosyltransferase, EC 2.4.2.22, 2.4.2.7, 2.4.2.8
   Guanine + PRPP => PPi + GMP  (cytosol)
   Genes: Annotated_BL225C.CDS.9616 or Annotated_BL225C.CDS.8521

16. ATP:(d)GMP phosphotransferase, EC 2.7.4.8
   ATP + GMP <=> ADP + GDP  (cytosol)
   Genes: Annotated_BL225C.CDS.7913 or Annotated_BL225C.CDS.12553

17. Guanosine 5'-monophosphate phosphohydrolase, EC 3.1.3.5
   H2O + GMP => H+ + Phosphate + Guanosine  (cytosol)
   Genes: Annotated_BL225C.CDS.9766

18. Guanosine ribohydrolase, EC 3.2.2.1, 3.2.2.8
   H2O + Guanosine <=> Guanine + D-Ribose  (cytosol)
   Genes: (Annotated_BL225C.CDS.9868 or Annotated_BL225C.CDS.7196 or Annotated_BL225C.CDS.12611) or (Annotated_BL225C.CDS.11971)

19. Adenosine ribohydrolase, EC 3.2.2.1, 3.2.2.7, 3.2.2.8
   H2O + Adenosine <=> Adenine + D-Ribose  (cytosol)
   Genes: (Annotated_BL225C.CDS.9868 or Annotated_BL225C.CDS.7196 or Annotated_BL225C.CDS.12611) or (Annotated_BL225C.CDS.11971)

20. Inosine ribohydrolase, EC 3.2.2.1, 3.2.2.2, 3.2.2.8
   H2O + Inosine <=> D-Ribose + HYXN  (cytosol)
   Genes: (Annotated_BL225C.CDS.9868 or Annotated_BL225C.CDS.7196 or Annotated_BL225C.CDS.12611) or (Annotated_BL225C.CDS.11971)

21. Xanthosine ribohydrolase, EC 3.2.2.1, 3.2.2.8
   H2O + Xanthosine <=> D-Ribose + XAN  (cytosol)
   Genes: (Annotated_BL225C.CDS.9868 or Annotated_BL225C.CDS.7196 or Annotated_BL225C.CDS.12611) or (Annotated_BL225C.CDS.11971)

22. Xanthine:NAD+ oxidoreductase, EC 1.17.1.4
   NAD + H2O + HYXN <=> NADH + H+ + XAN  (cytosol)
   Genes: (Annotated_BL225C.CDS.12266 or Annotated_BL225C.CDS.12602) or (Annotated_BL225C.CDS.12264 or Annotated_BL225C.CDS.12601) or (Annotated_BL225C.CDS.12402 or Annotated_BL225C.CDS.12480 or Annotated_BL225C.CDS.12989 or Annotated_BL225C.CDS.10897)

23. xanthine:NAD+ oxidoreductase, EC 1.1.1.204, 1.17.1.4
   NAD + H2O + XAN => NADH + H+ + Urate  (cytosol)
   Genes: (Annotated_BL225C.CDS.12266 or Annotated_BL225C.CDS.12602) or (Annotated_BL225C.CDS.12402 or Annotated_BL225C.CDS.12480 or Annotated_BL225C.CDS.12989 or Annotated_BL225C.CDS.10897)

24. XMP:pyrophosphate phosphoribosyltransferase, EC 2.4.2.22, 2.4.2.8
   PRPP + XAN => PPi + XMP  (cytosol)
   Genes: Annotated_BL225C.CDS.9616 or Annotated_BL225C.CDS.8521

25. Xanthosine-5'-phosphate:L-glutamine amido-ligase (AMP-forming), EC 6.3.5.2
   H2O + ATP + L-Glutamine + XMP => PPi + H+ + L-Glutamate + AMP + GMP  (cytosol)
   Genes: Annotated_BL225C.CDS.10555

26. IMP:NAD+ oxidoreductase, EC 1.1.1.205
   NAD + H2O + IMP <=> NADH + H+ + XMP  (cytosol)
   Genes: Annotated_BL225C.CDS.7518 or (Annotated_BL225C.CDS.11278)

27. Xanthosine 5'-phosphate phosphohydrolase, EC 3.1.3.5
   H2O + XMP => H+ + Phosphate + Xanthosine  (cytosol)
   Genes: Annotated_BL225C.CDS.9766

28. Xanthosine:orthophosphate ribosyltransferase, EC 2.4.2.-, 2.4.2.1
   H+ + Phosphate + Xanthosine <=> Ribose 1-phosphate + XAN  (cytosol)
   Genes: Annotated_BL225C.CDS.7613 or Annotated_BL225C.CDS.10374

29. Adenosine:orthophosphate ribosyltransferase, EC 2.4.2.1
   H+ + Phosphate + Adenosine <=> Adenine + Ribose 1-phosphate  (cytosol)
   Genes: Annotated_BL225C.CDS.7613 or Annotated_BL225C.CDS.10374

30. AMP phosphoribohydrolase, EC 3.2.2.4
   H2O + AMP <=> Adenine + ribose-5-phosphate  (cytosol)
   Genes: Annotated_BL225C.CDS.7806

31. AMP:pyrophosphate phosphoribosyltransferase, EC 2.4.2.7, 2.4.2.8
   Adenine + PRPP => PPi + AMP  (cytosol)
   Genes: Annotated_BL225C.CDS.9320

32. Adenine aminohydrolase, EC 3.5.4.2
   H2O + H+ + Adenine => NH3 + HYXN  (cytosol)
   Genes: Annotated_BL225C.CDS.12138 or Annotated_BL225C.CDS.9363 or Annotated_BL225C.CDS.12610 or Annotated_BL225C.CDS.12136

33. IMP:pyrophosphate phosphoribosyltransferase, EC 2.4.2.8
   PRPP + HYXN => PPi + IMP  (cytosol)
   Genes: Annotated_BL225C.CDS.9616

34. Inosine 5'-monophosphate phosphohydrolase, EC 3.1.3.5, 3.1.3.99
   H2O + IMP => H+ + Phosphate + Inosine  (cytosol)
   Genes: Annotated_BL225C.CDS.9766

35. inosine:orthophosphate ribosyltransferase, EC 2.4.2.1, 2.4.2.15
   H+ + Phosphate + Inosine <=> Ribose 1-phosphate + HYXN  (cytosol)
   Genes: Annotated_BL225C.CDS.7613 or Annotated_BL225C.CDS.10374

36. Deoxyinosine:orthophosphate ribosyltransferase, EC 2.4.2.1, 2.4.2.4
   H+ + Phosphate + Deoxyinosine <=> HYXN + deoxyribose-1-phosphate  (cytosol)
   Genes: Annotated_BL225C.CDS.7613 or Annotated_BL225C.CDS.10374

37. Deoxyadenosine:orthophosphate ribosyltransferase, EC 2.4.2.1
   H+ + Phosphate + Deoxyadenosine <=> Adenine + deoxyribose-1-phosphate  (cytosol)
   Genes: Annotated_BL225C.CDS.7613 or Annotated_BL225C.CDS.10374

38. guanosine:orthophosphate ribosyltransferase, EC 2.4.2.1, 2.4.2.15
   H+ + Phosphate + Guanosine <=> Guanine + Ribose 1-phosphate  (cytosol)
   Genes: Annotated_BL225C.CDS.7613 or Annotated_BL225C.CDS.10374

39. Guanine aminohydrolase, EC 3.5.4.3
   H2O + H+ + Guanine => NH3 + XAN  (cytosol)
   Genes: Annotated_BL225C.CDS.12260 or Annotated_BL225C.CDS.12595

40. IMP 1,2-hydrolase (decyclizing), EC 2.1.2.3, 3.5.4.10
   H2O + IMP <=> FAICAR  (cytosol)
   Genes: Annotated_BL225C.CDS.10223 and Annotated_BL225C.CDS.10223

41. 10-Formyltetrahydrofolate:5'-phosphoribosyl-5-amino-4-, EC 2.1.2.3
   10-Formyltetrahydrofolate + AICAR <=> Tetrahydrofolate + FAICAR  (cytosol)
   Genes: Annotated_BL225C.CDS.10223 and Annotated_BL225C.CDS.10223

42. 10-Formyltetrahydrofolate:5'-phosphoribosylglycinamide, EC 2.1.2.2
   10-Formyltetrahydrofolate + GAR <=> Tetrahydrofolate + H+ + N-Formyl-GAR  (cytosol)
   Genes: Annotated_BL225C.CDS.7948

43. 5'-Phosphoribosylformylglycinamide:L-glutamine amido-ligase, EC 6.3.5.3
   H2O + ATP + L-Glutamine + N-Formyl-GAR => H+ + Phosphate + ADP + L-Glutamate + 5'-Phosphoribosylformylglycinamidine  (cytosol)
   Genes: Annotated_BL225C.CDS.8659 and Annotated_BL225C.CDS.8664 and Annotated_BL225C.CDS.8660

44. 2-(Formamido)-N1-(5-phosphoribosyl)acetamidine cyclo-ligase, EC 6.3.3.1
   ATP + 5'-Phosphoribosylformylglycinamidine <=> H+ + Phosphate + ADP + AIR  (cytosol)
   Genes: Annotated_BL225C.CDS.7949

45. IMP:L-aspartate ligase (GDP-forming), EC 6.3.4.4
   L-Aspartate + GTP + IMP => 2 H+ + Phosphate + GDP + Adenylosuccinate  (cytosol)
   Genes: Annotated_BL225C.CDS.9692 or (Annotated_BL225C.CDS.10831)

46. N6-(1,2-Dicarboxyethyl)AMP AMP-lyase, EC 4.3.2.2
   Adenylosuccinate <=> AMP + Fumarate  (cytosol)
   Genes: Annotated_BL225C.CDS.8645

47. 1-(5'-Phosphoribosyl)-5-amino-4-(N-succinocarboxamide)-imidazole, EC 4.3.2.2
   SAICAR <=> Fumarate + AICAR  (cytosol)
   Genes: Annotated_BL225C.CDS.8645

48. ATP:(d)GMP phosphotransferase, EC 2.7.4.12, 2.7.4.8
   ATP + dGMP <=> ADP + dGDP  (cytosol)
   Genes: Annotated_BL225C.CDS.7913 or Annotated_BL225C.CDS.12553

49. ATP phosphohydrolase (protein-secreting), EC 3.6.1.15, 3.6.1.3, 3.6.1.5
   H2O + ATP => H+ + Phosphate + ADP  (cytosol)
   Genes: unknown genes

50. ATP pyrophosphate-lyase (cyclizing), EC 4.6.1.1
   ATP => PPi + cAMP  (cytosol)
   Genes: (Annotated_BL225C.CDS.10902 or Annotated_BL225C.CDS.13080 or Annotated_BL225C.CDS.8907 or Annotated_BL225C.CDS.10703 or Annotated_BL225C.CDS.11885 or Annotated_BL225C.CDS.9047 or Annotated_BL225C.CDS.7356 or Annotated_BL225C.CDS.12629 or Annotated_BL225C.CDS.9733 or Annotated_BL225C.CDS.9821 or Annotated_BL225C.CDS.13521 or Annotated_BL225C.CDS.9408 or Annotated_BL225C.CDS.12183 or Annotated_BL225C.CDS.8999 or Annotated_BL225C.CDS.9017 or Annotated_BL225C.CDS.11252 or Annotated_BL225C.CDS.11879 or Annotated_BL225C.CDS.12859 or Annotated_BL225C.CDS.8949 or Annotated_BL225C.CDS.9956 or Annotated_BL225C.CDS.13027 or Annotated_BL225C.CDS.11331 or Annotated_BL225C.CDS.13124 or Annotated_BL225C.CDS.7955 or Annotated_BL225C.CDS.7254 or Annotated_BL225C.CDS.6898 or Annotated_BL225C.CDS.8408 or Annotated_BL225C.CDS.3645 or Annotated_BL225C.CDS.13467) or (Annotated_BL225C.CDS.11315 or Annotated_BL225C.CDS.11224 or Annotated_BL225C.CDS.4448 or Annotated_BL225C.CDS.11293 or Annotated_BL225C.CDS.11031 or Annotated_BL225C.CDS.3903 or Annotated_BL225C.CDS.8849 or Annotated_BL225C.CDS.4433 or Annotated_BL225C.CDS.11236 or Annotated_BL225C.CDS.11247 or Annotated_BL225C.CDS.13421 or Annotated_BL225C.CDS.11313 or Annotated_BL225C.CDS.11234)

51. ATP:AMP phosphotransferase, EC 2.7.4.3
   ATP + AMP <=> 2 ADP  (cytosol)
   Genes: Annotated_BL225C.CDS.8143

52. ATP:carbamate phosphotransferase, EC 2.7.2.2
   ATP + CO2 + NH3 <=> H+ + ADP + Carbamoylphosphate  (cytosol)
   Genes: Annotated_BL225C.CDS.11350

53. Adenosine 5'-monophosphate phosphohydrolase, EC 3.1.3.5
   H2O + AMP => H+ + Phosphate + Adenosine  (cytosol)
   Genes: Annotated_BL225C.CDS.9766

54. Adenosine aminohydrolase, EC 3.5.4.4
   H2O + H+ + Adenosine => NH3 + Inosine  (cytosol)
   Genes: Annotated_BL225C.CDS.10377

55. ATP:nucleoside-diphosphate phosphatransferase, EC 2.7.4.6
   ATP + GDP <=> ADP + GTP  (cytosol)
   Genes: Annotated_BL225C.CDS.7930

56. Guanosine-3',5'-bis(diphosphate) 3'-pyrophosphohydrolase, EC 3.1.7.2
   H2O + Guanosine 3',5'-bis(diphosphate) => PPi + GDP  (cytosol)
   Genes: Annotated_BL225C.CDS.7830

57. ATP:GTP 3'-pyrophosphotransferase, EC 2.7.6.5
   ATP + GTP <=> AMP + Guanosine 5'-triphosphate,3'-diphosphate  (cytosol)
   Genes: Annotated_BL225C.CDS.7830

58. ATP:sulfate adenylyltransferase, EC 2.7.7.4
   H+ + ATP + Sulfate <=> PPi + APS  (cytosol)
   Genes: ((Annotated_BL225C.CDS.7700 or Annotated_BL225C.CDS.12661) or (Annotated_BL225C.CDS.12660 or Annotated_BL225C.CDS.7699)) or ((Annotated_BL225C.CDS.11562) or (Annotated_BL225C.CDS.11563))

59. ATP:adenylylsulfate 3'-phosphotransferase, EC 2.7.1.25
   ATP + APS <=> ADP + 3-phosphoadenylylsulfate  (cytosol)
   Genes: (Annotated_BL225C.CDS.12660) or (Annotated_BL225C.CDS.11563)

60. ATP:nucleoside-diphosphate phosphatransferase, EC 2.7.4.6
   ATP + IDP <=> ADP + ITP  (cytosol)
   Genes: Annotated_BL225C.CDS.7930

61. 5-Phosphoribosylamine:pyrophosphate phosphoribosyltransferase, EC 2.4.2.14
   H2O + L-Glutamine + PRPP => PPi + L-Glutamate + 5-Phosphoribosylamine  (cytosol)
   Genes: Annotated_BL225C.CDS.7890

62. 5-Phospho-D-ribosylamine:glycine ligase (ADP-forming), EC 6.3.4.13
   ATP + Glycine + 5-Phosphoribosylamine => H+ + Phosphate + ADP + GAR  (cytosol)
   Genes: Annotated_BL225C.CDS.7615

63. 2'-Deoxyguanosine 5'-monophosphate phosphohydrolase, EC 3.1.3.5
   H2O + dGMP => H+ + Phosphate + Deoxyguanosine  (cytosol)
   Genes: Annotated_BL225C.CDS.9766

64. 2'-Deoxyadenosine 5'-monophosphate phosphohydrolase, EC 3.1.3.5
   H2O + dAMP <=> H+ + Phosphate + Deoxyadenosine  (cytosol)
   Genes: Annotated_BL225C.CDS.9766

65. Deoxyadenosine aminohydrolase, EC 3.5.4.4
   H2O + H+ + Deoxyadenosine => NH3 + Deoxyinosine  (cytosol)
   Genes: Annotated_BL225C.CDS.10377

66. 2',3'-Cyclic AMP 3'-nucleotidohydrolase, EC 3.1.4.16
   H2O + 2',3'-Cyclic AMP => 3'-AMP  (cytosol)
   Genes: Annotated_BL225C.CDS.8509

67. 1-(5-Phospho-D-ribosyl)-5-amino-4-imidazolecarboxylate carboxy-lyase, EC 4.1.1.21
   H+ + 5'-Phosphoribosyl-4-carboxy-5-aminoimidazole => CO2 + AIR  (cytosol)
   Genes: Annotated_BL225C.CDS.9750 or Annotated_BL225C.CDS.2819

68. 1-(5-Phosphoribosyl)-5-amino-4-carboxyimidazole:L-aspartate ligase, EC 6.3.2.6
   ATP + L-Aspartate + 5'-Phosphoribosyl-4-carboxy-5-aminoimidazole => 2 H+ + Phosphate + ADP + SAICAR  (cytosol)
   Genes: Annotated_BL225C.CDS.8658

69. 2',3'-Cyclic GMP 3'-nucleotidohydrolase, EC 3.1.4.16
   H2O + 2',3'-Cyclic GMP => Gp  (cytosol)
   Genes: Annotated_BL225C.CDS.8509

70. rxn04456, EC 4.1.1.-
   H+ + 5-Hydroxy-2-oxo-4-ureido-2,5-dihydro-1H-imidazole-5-carboxylate => CO2 + Allantoin  (cytosol)
   Genes: unknown genes

71. (S)(+)-Allantoin racemase, EC 5.1.99.3
   Allantoin <=> (R)-Allantoin  (cytosol)
   Genes: Annotated_BL225C.CDS.9562 or Annotated_BL225C.CDS.11912

72. rxn04457
   H+ + 5-Hydroxy-2-oxo-4-ureido-2,5-dihydro-1H-imidazole-5-carboxylate => CO2 + (R)-Allantoin  (cytosol)
   Genes: unknown genes

Genes: Annotated_BL225C.CDS.12234, Annotated_BL225C.CDS.10555, Annotated_BL225C.CDS.8294, Annotated_BL225C.CDS.12246, Annotated_BL225C.CDS.8363, Annotated_BL225C.CDS.10902, Annotated_BL225C.CDS.13080, Annotated_BL225C.CDS.8907, Annotated_BL225C.CDS.10703, Annotated_BL225C.CDS.11885, Annotated_BL225C.CDS.9047, Annotated_BL225C.CDS.7356, Annotated_BL225C.CDS.12629, Annotated_BL225C.CDS.9733, Annotated_BL225C.CDS.9821, Annotated_BL225C.CDS.13521, Annotated_BL225C.CDS.9408, Annotated_BL225C.CDS.12183, Annotated_BL225C.CDS.8999, Annotated_BL225C.CDS.9017, Annotated_BL225C.CDS.11252, Annotated_BL225C.CDS.11879, Annotated_BL225C.CDS.12859, Annotated_BL225C.CDS.8949, Annotated_BL225C.CDS.9956, Annotated_BL225C.CDS.13027, Annotated_BL225C.CDS.11331, Annotated_BL225C.CDS.13124, Annotated_BL225C.CDS.7955, Annotated_BL225C.CDS.7254, Annotated_BL225C.CDS.6898, Annotated_BL225C.CDS.8408, Annotated_BL225C.CDS.3645, Annotated_BL225C.CDS.13467, Annotated_BL225C.CDS.11315, Annotated_BL225C.CDS.11224, Annotated_BL225C.CDS.4448, Annotated_BL225C.CDS.11293, Annotated_BL225C.CDS.11031, Annotated_BL225C.CDS.3903, Annotated_BL225C.CDS.8849, Annotated_BL225C.CDS.4433, Annotated_BL225C.CDS.11236, Annotated_BL225C.CDS.11247, Annotated_BL225C.CDS.13421, Annotated_BL225C.CDS.11313, Annotated_BL225C.CDS.11234, Annotated_BL225C.CDS.8143, Annotated_BL225C.CDS.9433, Annotated_BL225C.CDS.9421, Annotated_BL225C.CDS.9420, Annotated_BL225C.CDS.9422, Annotated_BL225C.CDS.9430, Annotated_BL225C.CDS.9432, Annotated_BL225C.CDS.9427, Annotated_BL225C.CDS.11350, Annotated_BL225C.CDS.7806, Annotated_BL225C.CDS.9766, Annotated_BL225C.CDS.9320, Annotated_BL225C.CDS.7930, Annotated_BL225C.CDS.7913, Annotated_BL225C.CDS.12553, Annotated_BL225C.CDS.7830, Annotated_BL225C.CDS.13550, Annotated_BL225C.CDS.12660, Annotated_BL225C.CDS.11563, Annotated_BL225C.CDS.7700, Annotated_BL225C.CDS.12661, Annotated_BL225C.CDS.7699, Annotated_BL225C.CDS.11562, Annotated_BL225C.CDS.7890, Annotated_BL225C.CDS.8645, Annotated_BL225C.CDS.10223, Annotated_BL225C.CDS.7518, Annotated_BL225C.CDS.11278, Annotated_BL225C.CDS.9616, Annotated_BL225C.CDS.9692, Annotated_BL225C.CDS.10831, Annotated_BL225C.CDS.8521, Annotated_BL225C.CDS.12138, Annotated_BL225C.CDS.9363, Annotated_BL225C.CDS.12610, Annotated_BL225C.CDS.12136, Annotated_BL225C.CDS.9868, Annotated_BL225C.CDS.7196, Annotated_BL225C.CDS.12611, Annotated_BL225C.CDS.11971, Annotated_BL225C.CDS.10377, Annotated_BL225C.CDS.7613, Annotated_BL225C.CDS.10374, Annotated_BL225C.CDS.12260, Annotated_BL225C.CDS.12595, Annotated_BL225C.CDS.12266, Annotated_BL225C.CDS.12602, Annotated_BL225C.CDS.12264, Annotated_BL225C.CDS.12601, Annotated_BL225C.CDS.12402, Annotated_BL225C.CDS.12480, Annotated_BL225C.CDS.12989, Annotated_BL225C.CDS.10897, Annotated_BL225C.CDS.12605, Annotated_BL225C.CDS.11814, Annotated_BL225C.CDS.8509, Annotated_BL225C.CDS.9562, Annotated_BL225C.CDS.11912, Annotated_BL225C.CDS.7615, Annotated_BL225C.CDS.7949, Annotated_BL225C.CDS.9750, Annotated_BL225C.CDS.2819, Annotated_BL225C.CDS.7948, Annotated_BL225C.CDS.8659, Annotated_BL225C.CDS.8664, Annotated_BL225C.CDS.8660, Annotated_BL225C.CDS.8658

Subsystem: Purine metabolism